1-Acyl-sn-glycero-3-phosphoethanolamine (N-C18:0) metabolism (SMP0685560)

Organism: Haemophilus parainfluenzae
Category: Metabolite Pathway / Metabolic
Propagated by homology from SMP0653491

Summary
The metabolism of 1-Acyl-sn-glycero-3-phosphoethanolamine compounds represents a tightly coordinated sequence of biosynthetic and degradative processes that connect lipid metabolism with central carbon pathways such as glycolysis. The pathway typically begins with the formation of glycerol 3-phosphate, generated through the NADPH-dependent reduction of dihydroxyacetone phosphate (DHAP) by glycerol-3-phosphate dehydrogenase, linking the lipid pathway to glycolytic intermediates. This glycerol 3-phosphate then serves as a foundational scaffold for phospholipid biosynthesis. In the first acylation step, glycerol-3-phosphate acyltransferase transfers an acyl group from a corresponding acyl-CoA (such as lauroyl-, myristoyl-, or palmitoyl-CoA) to the sn-1 position, producing a lysophosphatidic acid (LysoPA) species. A second acyl chain, typically unsaturated, is added at the sn-2 position by 1-acylglycerol-3-phosphate O-acyltransferase, forming a fully acylated phosphatidic acid (PA). This PA is then activated by CDP-diglyceride synthetase using cytidine triphosphate (CTP) to yield CDP-diacylglycerol (CDP-DG), a key intermediate in the biosynthesis of phospholipids. Through the action of phosphatidylserine synthase, L-serine is incorporated to form phosphatidylserine (PS), which is subsequently decarboxylated by phosphatidylserine decarboxylase to produce phosphatidylethanolamine (PE). This PE can then undergo N-acylation of its ethanolamine headgroup, catalyzed by phospholipase A1, which transfers an additional acyl group (often saturated) from an acyl-CoA to form 1-Acyl-sn-glycero-3-phosphoethanolamine (N-acyl-PE). At this point, the N-acyl-PE molecule may function as a membrane-associated signaling or structural lipid. However, it can also be routed back into central metabolism. Glycerophosphoryl diester phosphodiesterase hydrolyzes the compound to yield 1-acyl-sn-glycerol 3-phosphate, ethanolamine, and a proton. The liberated ethanolamine is further catabolized by ethanolamine ammonia-lyase, which converts it into acetaldehyde and ammonia. Acetaldehyde is then oxidized by acetaldehyde dehydrogenase in the presence of NAD⁺ and Coenzyme A to form acetyl-CoA, a core metabolic intermediate that feeds directly into the TCA cycle or glycolysis via the acetyl-CoA.